One subsystem of Supplementary File 1_model (mcemmsi/System-Biology-Modelling), a genome-scale metabolic model of Acetivibrio thermocellus ATCC 27405: 41 reactions and 25 genes.

reaction | equation | compartment | EC | gene rule | PMID
N-acetylmuramoyl-L-alanineamidase | N-Acetyl-D-muramoyl-L-alanine + H2O => N-Acetyl-D-muramoate + ala-l | cytosol | 3.5.1.28 | CTHE_RS00955 or CTHE_RS03145 or cwlD or sleB or CTHE_RS13045 | -
UDP-N-acetylmuramoyl-L-alaninesynthetase | ala-l + ATP C10H12N5O13P3 + UDP-N-acetylmuramate => ADP C10H12N5O10P2 + H+ + Phosphate + UDP-N-acetylmuramoyl-L-alanine | cytosol | 6.3.2.8 | murC | -
UDP-N-acetylmuramoyl-L-alanyl-D-glutamatesynthetase | ATP C10H12N5O13P3 + glu-d + UDP-N-acetylmuramoyl-L-alanine => ADP C10H12N5O10P2 + H+ + Phosphate + UDP-N-acetylmuramoyl-L-alanyl-D-glutamate | cytosol | 6.3.2.9 | murD | -
UDP-N-acetylmuramoyl-L-alanyl-D-glutamyl-meso-2,6-diaminopimelatesynthetase | 26dap-m + ATP C10H12N5O13P3 + UDP-N-acetylmuramoyl-L-alanyl-D-glutamate => ADP C10H12N5O10P2 + H+ + Phosphate + UDP-N-acetylmuramoyl-L-alanyl-D-gamma-glutamyl-meso-2,6-diaminopimelate | cytosol | 6.3.2.13 | CTHE_RS05065 | -
UDP-N-acetylmuramoyl-L-alanyl-D-glutamyl-meso-2,6-diaminopimeloyl-D-alanyl-D-alaninesynthetase | D-Alanyl-D-alanine + ATP C10H12N5O13P3 + UDP-N-acetylmuramoyl-L-alanyl-D-gamma-glutamyl-meso-2,6-diaminopimelate => ADP C10H12N5O10P2 + H+ + Phosphate + UDP-N-acetylmuramoyl-L-alanyl-D-glutamyl-meso-2,6-diaminopimeloyl-D-alanyl-D-alanine | cytosol | 6.3.2.10 | CTHE_RS05060 | -
phospho-N-acetylmuramoyl-pentapeptide-transferase(meso-2,6-diaminopimelate) | Undecaprenyl phosphate + UDP-N-acetylmuramoyl-L-alanyl-D-glutamyl-meso-2,6-diaminopimeloyl-D-alanyl-D-alanine => Undecaprenyl-diphospho-N-acetylmuramoyl-L-alanyl-D-glutamyl-meso-2,6-diaminopimeloyl-D-alanyl-D-alanine + UMP C9H11N2O9P | cytosol | 2.7.8.13 | mraY | -
teichuronic acid n45 unlinked GalNAc GlcA repeated | 45 UDP-N-acetyl-D-galactosamine + 45 UDP-D-glucuronate <=> 45 H+ + teich_45_ct + 45 UDP C9H11N2O12P2 + 45 UMP C9H11N2O9P | cytosol | - | - | -
UDP-N-acetyl-D-glucosamine2-epimerase(Hydrolysis) | H2O + UDP-N-acetyl-D-glucosamine <=> N-Acetyl-D-mannosamine + H+ + UDP C9H11N2O12P2 | cytosol | 5.1.3.14 | neuC or wecB | -
glycerol 3 phosphate O acyltransferase | Glycerol 3-phosphate + 0.051 Decanoyl-CoA (n-C10:0CoA) + 0.022 trdacoa + 0.023 Iso C140 CoA C35H58N7O17P3S1 + 0.0092 Tetradecanoyl-CoA (n-C14:0CoA) + 0.022 Tetradecenoyl-CoA (n-C14:1CoA) + 0.323 Iso C160 CoA C37H62N7O17P3S1 + 0.2293 Palmitoyl-CoA (n-C16:0CoA) + 0.1334 Anteiso C170 CoA C38H64N7O17P3S1 + 0.1255 Hexadecenoyl-CoA (n-C16:1CoA) + 0.0479 stcoaiso + 0.0137 Stearoyl-CoA (n-C18:0CoA) => 1ag3p_ct + Coenzyme A | cytosol | - | - | -
1 acylglycerol 3 phosphate O acyltransferase | 1ag3p_ct + 0.051 Decanoyl-CoA (n-C10:0CoA) + 0.022 trdacoa + 0.023 Iso C140 CoA C35H58N7O17P3S1 + 0.0092 Tetradecanoyl-CoA (n-C14:0CoA) + 0.022 Tetradecenoyl-CoA (n-C14:1CoA) + 0.323 Iso C160 CoA C37H62N7O17P3S1 + 0.2293 Palmitoyl-CoA (n-C16:0CoA) + 0.1334 Anteiso C170 CoA C38H64N7O17P3S1 + 0.1255 Hexadecenoyl-CoA (n-C16:1CoA) + 0.0479 stcoaiso + 0.0137 Stearoyl-CoA (n-C18:0CoA) => 12dag3p_ct + Coenzyme A | cytosol | 2.3.1.51 | CTHE_RS03710 | -
phosphatidate cytidylyltransferase | 12dag3p_ct + CTP C9H12N3O14P3 + H+ => cdpdag_ct + Diphosphate | cytosol | 2.7.7.41 | CTHE_RS05175 or CTHE_RS00160 | -
CDPdiacylglycerolsn glycerol 3 phosphate 3 phosphatidyltransferase | cdpdag_ct + Glycerol 3-phosphate => CMP C9H12N3O8P + H+ + pglyp_ct | cytosol | 2.7.8.5 | pgsA | -
Phosphatidylglycerophosphate phosphohydrolase | H2O + pglyp_ct => pgly_ct + Phosphate | cytosol | 3.1.3.27 | - | -
lysylphosphatidylglycerol synthesis | ATP C10H12N5O13P3 + lys-l + pgly_ct => AMP C10H12N5O7P + H+ + lysylpgly_ct + Diphosphate | cytosol | - | - | -
cardiolipin synthase | 2 pgly_ct => cdlp_ct + Glycerol | cytosol | 2.7.8.- | cls | -
CDPdiacylglycerol serine O phosphatidyltransferase | cdpdag_ct + ser-l => CMP C9H12N3O8P + H+ + ps_ct | cytosol | 2.7.8.8 | - | -
phosphatidylserine decarboxylase | ps_ct => CO2 + psetha_ct | cytosol | 4.1.1.65 | - | -
phosphatidic acid phosphatase | 12dag3p_ct + H2O => 12dgr_ct + Phosphate | cytosol | 3.1.3.4 | - | -
UDP glucosyltransferase diglucosyl | 12dgr_ct + 2 UDPglucose => d12dg_ct + 2 H+ + 2 UDP C9H11N2O12P2 | cytosol | - | - | -
lipoteichoic acid synthesis n24 linked glucose substituted | 24 CDPglycerol C12H19N3O13P2 + d12dg_ct + 24 UDPglucose => 24 CMP C9H12N3O8P + 48 H+ + lipo1_24_ct + 24 UDP C9H11N2O12P2 | cytosol | - | - | -
lipoteichoic acid synthesis n24 linked N acetylglucosamine substituted | 24 CDPglycerol C12H19N3O13P2 + d12dg_ct + 24 UDP-N-acetyl-D-glucosamine => 24 CMP C9H12N3O8P + 48 H+ + lipo2_24_ct + 24 UDP C9H11N2O12P2 | cytosol | - | - | -
lipoteichoic acid synthesis n24 unliked D alanine substituted | 24 ala-d + 24 ATP C10H12N5O13P3 + 24 CDPglycerol C12H19N3O13P2 + d12dg_ct + 24 H2O => 24 AMP C10H12N5O7P + 24 CMP C9H12N3O8P + 48 H+ + lipo3_24_ct + 24 Diphosphate | cytosol | - | - | -
lipoteichoic acid synthesis n24 linked unsubstituted | 24 CDPglycerol C12H19N3O13P2 + d12dg_ct => CMP C9H12N3O8P + H+ + lipo4_24_ct | cytosol | - | - | -
UDP glucosyltransferase monoglucosyl | 12dgr_ct + UDPglucose => H+ + m12dg_ct + UDP C9H11N2O12P2 | cytosol | - | - | -
UDP glucosyltransferase triglucosyl | 12dgr_ct + 3 UDPglucose => 3 H+ + t12dg_ct + 3 UDP C9H11N2O12P2 | cytosol | - | - | -
diacylglycerol kinase | 12dgr_ct + ATP C10H12N5O13P3 => 12dag3p_ct + ADP C10H12N5O10P2 + H+ | cytosol | 2.7.1.107 | - | -
Peptidoglycan subunit synthesis | Undecaprenyl-diphospho-N-acetylmuramoyl-(N-acetylglucosamine)-L-ala-D-glu-meso-2,6-diaminopimeloyl-D-ala-D-ala => H+ + peptido_ct + Undecaprenyl diphosphate | cytosol | - | - | -
undecaprenyl-diphosphatase | H2O + Undecaprenyl diphosphate => H+ + Phosphate + Undecaprenyl phosphate | cytosol | 3.6.1.27 | CTHE_RS11985 | -
undecaprenolkinase(reversible) | ATP C10H12N5O13P3 + Undecaprenol <=> ADP C10H12N5O10P2 + H+ + Undecaprenyl phosphate | cytosol | 2.7.1.66 | CTHE_RS11985 | -
minor teichoic acid synthesis n30 | 30 H2O + 30 UDP-N-acetyl-D-galactosamine + 30 UDPglucose => 60 H+ + tcam_ct + 30 UDP C9H11N2O12P2 + 30 UMP C9H11N2O9P | cytosol | - | - | -
glucosamine-1-phosphateN-acetyltransferase | Acetyl-CoA + D-Glucosamine 1-phosphate => N-Acetyl-D-glucosamine 1-phosphate + Coenzyme A + H+ | cytosol | 2.3.1.157 | glmU | -
UDP-N-acetylglucosamine1-carboxyvinyltransferase | Phosphoenolpyruvate + UDP-N-acetyl-D-glucosamine => Phosphate + UDP-N-acetyl-3-O-(1-carboxyvinyl)-D-glucosamine | cytosol | 2.5.1.7 | murA or CTHE_RS05040 or murA or murA | -
UDP-N-acetylenolpyruvoylglucosaminereductase | H+ + Nicotinamide adenine dinucleotide phosphate - reduced + UDP-N-acetyl-3-O-(1-carboxyvinyl)-D-glucosamine => Nicotinamide adenine dinucleotide phosphate + UDP-N-acetylmuramate | cytosol | 1.1.1.158 | murB | -
glycerol 3 phosphate cytidylyltransferase | CTP C9H12N3O14P3 + Glycerol 3-phosphate + H+ => CDPglycerol C12H19N3O13P2 + Diphosphate | cytosol | 2.7.7.39 | - | -
glycerol teichoic acid n45 unlinked unsubstituted | 45 CDPglycerol C12H19N3O13P2 + UDP-N-acetyl-D-glucosamine + UDP-N-acetyl-D-mannosamine => CMP C9H12N3O8P + gtca1_45_ct + H+ + UDP C9H11N2O12P2 + UMP C9H11N2O9P | cytosol | - | - | -
glycerol teichoic acid n45 unlinked D ala substituted | 45 ala-d + 45 ATP C10H12N5O13P3 + 45 CDPglycerol C12H19N3O13P2 + 45 H2O + UDP-N-acetyl-D-glucosamine + UDP-N-acetyl-D-mannosamine => AMP C10H12N5O7P + CMP C9H12N3O8P + gtca2_45_ct + H+ + Diphosphate + UDP C9H11N2O12P2 + UMP C9H11N2O9P | cytosol | - | - | -
glycerol teichoic acid n45 unlinked glucose substituted | 45 CDPglycerol C12H19N3O13P2 + H2O + UDP-N-acetyl-D-glucosamine + UDP-N-acetyl-D-mannosamine + 45 UDPglucose => CMP C9H12N3O8P + gtca3_45_ct + H+ + UDP C9H11N2O12P2 + UMP C9H11N2O9P | cytosol | - | - | -
glutamateracemase | glu-d <=> glu-l | cytosol | 5.1.1.3 | murI | -
phosphoglucosaminemutase | D-Glucosamine 1-phosphate <=> D-Glucosamine 6-phosphate | cytosol | 5.4.2.10 | glmM | -
D-alanine-D-alanineligase(reversible) | 2 ala-d + ATP C10H12N5O13P3 <=> ADP C10H12N5O10P2 + D-Alanyl-D-alanine + H+ + Phosphate | cytosol | 6.3.2.4 | CTHE_RS10060 | -
UDP-N-acetylglucosamine2-epimerase | UDP-N-acetyl-D-glucosamine <=> UDP-N-acetyl-D-mannosamine | cytosol | 5.1.3.14 | neuC or wecB | -

Genes: CTHE_RS00955, CTHE_RS03145, cwlD, sleB, CTHE_RS13045, murB, glmU, CTHE_RS03710, murA, CTHE_RS05040, CTHE_RS11985, CTHE_RS05175, CTHE_RS00160, cls, mraY, pgsA, murI, glmM, CTHE_RS05060, CTHE_RS05065, CTHE_RS10060, murC, murD, neuC, wecB

Subsystem: Cell Envelope Biosynthesis